Gut microbiome atlas model msp_0651: Selenocompound metabolism
Organism: Prevotella sp. Marseille-P4119 (metagenomic species pangenome msp_0651)
3 reactions.
The model file names no subsystems; reactions are grouped by the subsystem or pathway that their identifiers have in BiGG, VMH, KEGG or MetaCyc, so a group may be only a fragment of its pathway.

1. Selenocystathionine L-homocysteine-lyase (deaminating), EC 4.4.1.8
   H2O + Selenocystathionine => NH3 + Pyruvate + Selenohomocysteine  (cytosol)

2. Hydrogen selenide:NADP+ oxidoreductase, EC 1.8.1.-
   3 NADPH + 3 H+ + Selenite => 3 H2O + 3 NADP + Selenide  (cytosol)

3. ATP:selenide, water phosphotransferase, EC 2.7.9.3
   H2O + ATP + Selenide <=> Phosphate + AMP + 2 H+ + Selenophosphate  (cytosol)